Riboflavin metabolism in Bacteroides clarus
Subsystem of 626929.0 (lanl/friendlyNets), a genome-scale metabolic model of Bacteroides clarus. It holds 9 reactions and 5 genes.
The model file names no subsystems; reactions are grouped by the subsystem or pathway that their identifiers have in BiGG, VMH, KEGG or MetaCyc, so a group may be only a fragment of its pathway.

- D-Ribulose5-phosphate → Formate + 3-4-dihydroxy-2-butanone4-phosphate + H+ in the cytosol. D-ribulose 5-phosphate formate-lyase (L-3,4-dihydroxybutan-2-one 4-phosphate-forming) (EC 4.1.99.12), encoded by I2F54_RS14495.
- 4--1-D-Ribitylamino-5-aminouracil + 3-4-dihydroxy-2-butanone4-phosphate → 6-7-Dimethyl-8--1-D-ribityllumazine + 2 H2O + Phosphate + H+ in the cytosol. 5-amino-6-(D-ribitylamino)uracil butanedionetransferase (EC 2.5.1.78), encoded by ribH.
- H+ + 2 6-7-Dimethyl-8--1-D-ribityllumazine → Riboflavin + 4--1-D-Ribitylamino-5-aminouracil in the cytosol. 6,7-Dimethyl-8-(1-D-ribityl)lumazine:6,7-dimethyl-8-(1-D-ribityl)lumazine 2,3-butanediyltransferase (EC 2.5.1.9), encoded by WP_118047598.1.
- Riboflavin + ATP → FMN + ADP + H+ in the cytosol. ATP:riboflavin 5'-phosphotransferase (EC 2.7.1.26), encoded by WP_022219236.1.
- ATP + FMN → PPi + FAD in the cytosol. ATP:FMN adenylyltransferase (EC 2.7.7.2), encoded by WP_022219236.1.
- 3 H2O + GTP → 2,5-Diamino-6-(5'-phosphoribosylamino)-4-pyrimidineone + PPi + Formate + 3 H+ in the cytosol. GTP 7,8-8,9-dihydrolase (diphosphate-forming) (EC 3.5.4.25), encoded by I2F54_RS14495.
- H2O + H+ + 2,5-Diamino-6-(5'-phosphoribosylamino)-4-pyrimidineone → 5-Amino-6--5-phosphoribosylaminouracil + NH3 in the cytosol. 2,5-Diamino-6-hydroxy-4-(5-phosphoribosylamino)-pyrimidine 2-aminohydrolase (EC 3.5.4.26), encoded by WP_118047781.1.
- 5-Amino-6--5-phosphoribitylaminouracil + NADP ⇌ NADPH + H+ + 5-Amino-6--5-phosphoribosylaminouracil in the cytosol. 5-amino-6-(5-phosphoribitylamino)uracil:NADP+ 1'-oxidoreductase (EC 1.1.1.193), encoded by WP_118047781.1.
- 2,5-diamino-6-ribitylamino-4(3H)-pyrimidinone 5'-phosphate + H2O + H+ → NH3 + 5-Amino-6--5-phosphoribitylaminouracil in the cytosol. 2,5-diamino-6-ribitylamino-4(3H)-pyrimidinone 5'-phosphate deaminase (EC 3.5.4.-), encoded by WP_118047781.1.